Glycolysis / Gluconeogenesis in Ruminococcaceae bacterium D5 (metagenomic species pangenome msp_1444)
Subsystem of Gut microbiome atlas model msp_1444, a genome-scale metabolic model of Ruminococcaceae bacterium D5 (metagenomic species pangenome msp_1444). It holds 14 reactions.
The model file names no subsystems; reactions are grouped by the subsystem or pathway that their identifiers have in BiGG, VMH, KEGG or MetaCyc, so a group may be only a fragment of its pathway.

1. 2-Phospho-D-glycerate hydro-lyase, EC 4.2.1.11
   2-Phospho-D-glycerate <=> H2O + Phosphoenolpyruvate  (cytosol)

2. ATP:pyruvate O2-phosphotransferase, EC 2.7.1.40
   ADP + Phosphoenolpyruvate => ATP + Pyruvate  (cytosol)

3. pyruvate:thiamin diphosphate acetaldehydetransferase, EC 1.2.4.1, 2.2.1.6, 4.1.1.1
   Pyruvate + TPP + H+ => CO2 + 2-Hydroxyethyl-ThPP  (cytosol)

4. (S)-Lactate:NAD+ oxidoreductase, EC 1.1.1.27
   NADH + Pyruvate + H+ => NAD + L-Lactate  (cytosol)

5. pyruvate:ferredoxin 2-oxidoreductase (CoA-acetylating), EC 1.2.7.1
   CoA + Pyruvate + 2 Oxidizedferredoxin => CO2 + Acetyl-CoA + 2 H+ + 2 Reducedferredoxin  (cytosol)

6. Ethanol:NADP+ oxidoreductase, EC 1.1.1.2, 1.1.1.71
   NADP + Ethanol <=> NADPH + H+ + Acetaldehyde  (cytosol)

7. Ethanol:NAD+ oxidoreductase, EC 1.1.1.1, 1.1.1.71
   NAD + Ethanol <=> NADH + H+ + Acetaldehyde  (cytosol)

8. alpha-D-Glucose 1-phosphate 1,6-phosphomutase, EC 5.4.2.2, 5.4.2.5
   Glucose-1-phosphate <=> D-glucose-6-phosphate  (cytosol)

9. alpha-D-Glucose 6-phosphate ketol-isomerase, EC 5.1.3.15, 5.3.1.9
   D-glucose-6-phosphate <=> beta-D-Glucose 6-phosphate  (cytosol)

10. beta-D-Glucose 6-phosphate ketol-isomerase, EC 5.3.1.9
   beta-D-Glucose 6-phosphate <=> D-fructose-6-phosphate  (cytosol)

11. D-Glyceraldehyde-3-phosphate ketol-isomerase, EC 5.3.1.1
   Glyceraldehyde3-phosphate <=> Glycerone-phosphate  (cytosol)

12. D-Glyceraldehyde-3-phosphate:NAD+ oxidoreductase(phosphorylating), EC 1.2.1.12, 1.2.1.13, 1.2.1.59
   NAD + Phosphate + Glyceraldehyde3-phosphate <=> NADH + 1,3-Bisphospho-D-glycerate  (cytosol)

13. 2-Phospho-D-glycerate 2,3-phosphomutase, EC 5.4.2.1, 5.4.2.4
   2-Phospho-D-glycerate <=> 3-Phosphoglycerate  (cytosol)

14. ATP:D-glucose 6-phosphotransferase, EC 2.7.1.1, 2.7.1.2
   ATP + beta-D-Glucose => ADP + beta-D-Glucose 6-phosphate  (cytosol)